A KEGG organism pathway
Organism: Candidatus Pantoea carbekii (Prokaryotes > Bacteria > Enterobacteria > Pantoea)
The steps and any description are KEGG's general ones. This genome's genes are matched to them by orthology.

Genes:
HHS_02990: hypothetical protein [K01921; EC 6.3.2.4]
HHS_04800: hypothetical protein [K01929; EC 6.3.2.10]
mraY (HHS_04790): phospho-N-acetylmuramoyl-pentapeptide-transferase [K01000; EC 2.7.8.13]
murG (HHS_04760): undecaprenyldiphospho-muramoylpentapeptide beta-N-acetylglucosaminyltransferase [K02563; EC 2.4.1.227]

The pathway described above: Vancomycin resistance - Candidatus Pantoea carbekii
KEGG pathway hhs01502
Class: Human Diseases > Drug resistance: antimicrobial
